Glycerolipid metabolism in Dorea sp. D27
Subsystem of 658665.0 (lanl/friendlyNets), a genome-scale metabolic model of Dorea sp. D27. It holds 5 reactions and 26 genes.
The model file names no subsystems; reactions are grouped by the subsystem or pathway that their identifiers have in BiGG, VMH, KEGG or MetaCyc, so a group may be only a fragment of its pathway.

1. glycerol:NAD+ 2-oxidoreductase (rxn00762_c0), EC 1.1.1.6
   NAD + Glycerol ⇌ Glycerone + NADH + H+  (cytosol)
   Genes: WP_049727313.1

2. ATP:glycerone phosphotransferase (rxn00744_c0), EC 2.7.1.29
   ATP + Glycerone → ADP + H+ + Glycerone-phosphate  (cytosol)
   Genes: WP_049728762.1 or WP_049728820.1 or WP_049728658.1 or WP_049728786.1 or WP_049728761.1 or WP_049728819.1 or WP_049728657.1 or WP_049728865.1

3. ATP:glycerol 3-phosphotransferase (rxn00615_c0), EC 2.7.1.30
   ATP + Glycerol → ADP + H+ + Glycerol-3-phosphate  (cytosol)
   Genes: WP_049727832.1 or WP_049730118.1 or WP_242847446.1 or WP_049728699.1 or WP_049729182.1 or WP_242847366.1

4. Glycerol:NAD+ oxidoreductase (rxn00763_c0), EC 1.1.1.-, 1.1.1.1, 1.1.1.21
   NAD + Glycerol ⇌ NADH + H+ + D-Glyceraldehyde  (cytosol)
   Genes: WP_084002680.1 or WP_049729992.1 or WP_049729513.1 or WP_049730256.1 or WP_049727867.1 or WP_049729074.1 or WP_049729330.1 or WP_049729712.1 or WP_049729329.1 or WP_049729156.1

5. D-Glyceraldehyde:NAD+ oxidoreductase (rxn01286_c0), EC 1.2.1.3
   H2O + NAD + D-Glyceraldehyde → NADH + 2 H+ + Glycerate  (cytosol)
   Genes: WP_049727240.1

Genes: WP_049727313.1, WP_049727832.1, WP_049730118.1, WP_242847446.1, WP_049728699.1, WP_049729182.1, WP_242847366.1, WP_084002680.1, WP_049729992.1, WP_049729513.1, WP_049730256.1, WP_049727867.1, WP_049729074.1, WP_049729330.1, WP_049729712.1, WP_049729329.1, WP_049729156.1, WP_049728762.1, WP_049728820.1, WP_049728658.1, WP_049728786.1, WP_049728761.1, WP_049728819.1, WP_049728657.1, WP_049728865.1, WP_049727240.1